D-Glutamine and D-glutamate metabolism in Lactobacillus sp. UMNPBX2
Subsystem of Lactobacillus sp. UMNPBX2 (Tjmoutinho/Lactobacillus), a genome-scale metabolic model of Lactobacillus sp. UMNPBX2. It holds 3 reactions and 3 genes.
The model file names no subsystems; reactions are grouped by the subsystem or pathway that their identifiers have in BiGG, VMH, KEGG or MetaCyc, so a group may be only a fragment of its pathway.

reaction | equation | compartment | EC | gene rule | PMID
rxn00193_c: glutamate racemase | L-Glutamate <=> D-Glutamate | cytosol | 5.1.1.3 | 2042045_._3_._peg_._1730 or 2042045_._3_._peg_._1168 | -
rxn02008_c: UDP-N-acetylmuramoyl-L-alanine:D-glutamate ligase(ADP-forming) | ATP + D-Glutamate + UDP-N-acetylmuramoyl-L-alanine => ADP + Phosphate + H+ + UDP-N-acetylmuramoyl-L-alanyl-D-glutamate | cytosol | 6.3.2.9 | 2042045_._3_._peg_._156 | -
rxn02286_c: UDP-N-acetylmuramate:L-alanine ligase (ADP-forming) | ATP + L-Alanine + UDP-MurNAc => ADP + Phosphate + H+ + UDP-N-acetylmuramoyl-L-alanine | cytosol | 6.3.2.8 | - | -

Genes: 2042045_._3_._peg_._156, 2042045_._3_._peg_._1730, 2042045_._3_._peg_._1168